One subsystem of AGORA2 Escherichia coli O111 H str 11128, a genome-scale metabolic model of Escherichia coli O111 H str 11128, version 2.01: 6 reactions and 4 genes.

- L-ascorbate-6-phosphate + H2O => 3-keto-L-gulonate-6-phosphate + H+ in the cytosol. L-ascorbate 6-phosphate lactonase (EC 3.1.1.-), encoded by ECO111_RS26465.
- D-Galactarate => 5-Dehydro-4-deoxy-D-glucarate + H2O in the cytosol. galactarate dehydratase (EC 4.2.1.42), encoded by ECO111_RS20655.
- 5-Dehydro-4-deoxy-D-glucarate => 2-Hydroxy-3-oxopropanoate + Pyruvate in the cytosol. 5-dehydro-4-deoxyglucarate aldolase (EC 4.1.2.20), encoded by ECO111_RS20640.
- 2-Hydroxy-3-oxopropanoate + Pyruvate <=> 2-Dehydro-3-deoxy-D-glucarate in the cytosol. 2-dehydro-3-deoxyglucarate aldolase (EC 4.1.2.20), encoded by ECO111_RS20640.
- D-glucarate(2-) => 5-Dehydro-4-deoxy-D-glucarate + H2O in the cytosol. glucarate dehydratase (EC 4.2.1.40), encoded by ECO111_RS18370.
- D-glucarate(2-) => 2-Dehydro-3-deoxy-D-glucarate + H2O in the cytosol. D-glucarate hydro-lyase (EC 4.2.1.40), encoded by ECO111_RS18370.

Genes: ECO111_RS20640, ECO111_RS26465, ECO111_RS20655, ECO111_RS18370

Subsystem: Ascorbate and aldarate metabolism